One subsystem of 39777.9 (emmamglass/Bacterial_Pathogens_GENRE_Database), a genome-scale metabolic model of Veillonella atypica: 12 reactions and 24 genes.
The model file names no subsystems; reactions are grouped by the subsystem or pathway that their identifiers have in BiGG, VMH, KEGG or MetaCyc, so a group may be only a fragment of its pathway.
The model names genes by KEGG entries, such as vat:B7L28_01495. These are probably homologs, not this organism's own genes.

reaction | equation | compartment | EC | gene rule | PMID
O-phosphorylhomoserine phosphate-lyase (adding selenocysteine) | Selenocysteine + O-Phosphorylhomoserine <-> Selenocystathionine + Phosphate | cytosol | 2.5.1.48 | vat:B7L28_01495 | -
Selenocystathionine L-homocysteine-lyase (deaminating) | H2O + Selenocystathionine <-> NH3 + Pyruvate + Selenohomocysteine | cytosol | 4.4.1.8 | vat:B7L28_01500 or vat:B7L28_08860 | -
Se-methyl-L-selenocysteine methaneselenol-lyase (deaminating; pyruvate-forming) | Se-Methylselenocysteine + H2O <-> Methaneselenol + NH3 + Pyruvate | cytosol | 4.4.1.16 | idt:C5610_00770 | -
Selenomethionine methanethiol-lyase (deaminating) | Selenomethionine + H2O <-> Methaneselenol + NH3 + 2-Oxobutyrate | cytosol | 4.4.1.1, 4.4.1.11 | idt:C5610_00770 | -
methaneselenol:NADP+ oxidoreductase | Methylselenic acid + 2 NADPH + 3 H+ <-> 2 H2O + 2 NADP + Methaneselenol | cytosol | 1.8.1.9 | mxe:MYXE_28560 or tfa:BW733_11380 | -
5-methyltetrahydropteroyltri-L-glutamate:L-selenohomocysteine Se-methyltransferase | Selenohomocysteine + 5-Methyltetrahydropteroyltri-L-glutamate <-> Tetrahydropteroyltri-L-glutamate + Selenomethionine | cytosol | 2.1.1.13, 2.1.1.14 | vat:B7L28_03000 or vat:B7L28_09390 or eel:EUBELI_01383 or daa:AKL17_2636 | -
Selenomethionine:tRNAMet ligase (AMP-forming) | ATP + 2 H+ + Selenomethionine + tRNA(Met) <-> Selenomethionyl-tRNA(Met) + PPi + AMP | cytosol | 6.1.1.10 | vat:B7L28_02965 | -
Hydrogen selenide:NADP+ oxidoreductase | 3 NADPH + 4 H+ + Selenite <-> 3 H2O + 3 NADP + Selenide | cytosol | 1.8.1.-, 1.8.1.9 | mxe:MYXE_28560 or tfa:BW733_11380 | -
CHLREDRAFT_179884 aminotransferase-like protein [SP:A8JGE3_CHLRE] | Selenocysteine + AH2 <-> L-Alanine + Selenide + A | cytosol | 4.4.1.16 | rvi:RVIR1_05940 or vat:B7L28_05025 or cuj:CUL131002_1183c | -
Selenide,Water Dikinase | H2O + ATP + Selenide <-> Selenophosphate + Phosphate + AMP + H+ | cytosol | 2.7.9.3 | vat:B7L28_01740 | -
selenite:reduced acceptor oxidoreductase | Selenite + H2O + A <-> Selenate + AH2 | cytosol | 1.97.1.9 | vat:B7L28_01595 or cls:CXIVA_04100 | -
ATP:selenate adenylyltransferase | Selenate + ATP <-> PPi + Adenylylselenate | cytosol | 2.7.7.4 | bgz:XH91_06245 or bob:GN304_01215 or gao:A2G06_08380 or gur:Gura_3828 or rpc:RPC_4017 or rha:RHA1_ro01267 or gbm:Gbem_1629 | -

Genes: vat:B7L28_01495, bgz:XH91_06245, bob:GN304_01215, gao:A2G06_08380, gur:Gura_3828, rpc:RPC_4017, rha:RHA1_ro01267, gbm:Gbem_1629, vat:B7L28_03000, vat:B7L28_09390, eel:EUBELI_01383, daa:AKL17_2636, rvi:RVIR1_05940, vat:B7L28_05025, cuj:CUL131002_1183c, vat:B7L28_01595, cls:CXIVA_04100, vat:B7L28_01740, vat:B7L28_01500, vat:B7L28_08860, idt:C5610_00770, vat:B7L28_02965, mxe:MYXE_28560, tfa:BW733_11380

Subsystem: Selenocompound metabolism